Model Exported from COBRA Toolbox (emilpaulitz/PCM): glycerolipid metabolism
Organism: an organism or community that the file does not name
6 reactions and 2 genes.

1. ATP:glycerol 3-phosphotransferase (R00847), EC 2.7.1.30
   Adenosine 5-triphosphate + Glycerol + 0.448082 prot_standard => Adenosine 5-diphosphate + H+, proton + sn-Glycerol 3-phosphate  (chloroplast)
   Rhea 21644, 21645; KEGG R00847; MetaNetX MNXR100348
   Note: Evidence and GPR from Uniprot or BRENDA

2. ATP:glycerol 3-phosphotransferase (reversible) (R00847_REV), EC 2.7.1.30
   Adenosine 5-diphosphate + H+, proton + sn-Glycerol 3-phosphate + 0.448082 prot_standard => Adenosine 5-triphosphate + Glycerol  (chloroplast)
   Rhea 21644, 21645; KEGG R00847; MetaNetX MNXR100348
   Note: Evidence and GPR from Uniprot or BRENDA

3. glycerol:NAD+ oxidoreductase (R01036), EC 1.1.1.21, 1.1.1.72
   Glycerol + Nicotinamide adenine dinucleotide + 0.448082 prot_standard => Nicotinamide adenine dinucleotide - reduced + H+, proton + D-Glyceraldehyde  (chloroplast)
   Rhea 30027, 30028; KEGG R01036; MetaNetX MNXR95709
   Note: Evidence and GPR from Uniprot or BRENDA

4. UDP-sulfoquinovose synthase (SQD1), EC 3.13.1.1
   UDP-Glucose + H+, proton + Sulfite + 123.381 prot_G00984 => H2O, water + UDP-6-sulfoquinovose  (chloroplast)
   Genes: ATAre_2_4G39890
   Rhea 13197, 13198; KEGG R05775; MetaNetX MNXR190084

5. D-glyceraldehyde:NAD+ oxidoreductase (R01752), EC 1.2.1.3
   H2O, water + D-Glyceraldehyde + Nicotinamide adenine dinucleotide + 0.933783 prot_Q8W033 => Nicotinamide adenine dinucleotide - reduced + 2 H+, proton + Glycerate  (chloroplast)
   Genes: At4g34240
   Rhea 30783, 30784; KEGG R01752; MetaNetX MNXR100310
   Note: Imported from aragem model, gpr from Uniprot

6. glycerol:NADP+ oxidoreductase (R01041), EC 1.1.1.2, 1.1.1.21, 1.1.1.372, 1.1.1.72
   Nicotinamide adenine dinucleotide phosphate + Glycerol + 0.448082 prot_standard => Nicotinamide adenine dinucleotide phosphate - reduced + H+, proton + D-Glyceraldehyde  (chloroplast)
   Rhea 23592, 23593; KEGG R01041; MetaNetX MNXR95711
   Note: Evidence and GPR from Uniprot or BRENDA

Genes: At4g34240, ATAre_2_4G39890